Pyrimidine synthesis in Bacteroides finegoldii DSM 17565
Subsystem of AGORA2 Bacteroides finegoldii DSM 17565, a genome-scale metabolic model of Bacteroides finegoldii DSM 17565, version 2.01. It holds 11 reactions and 18 genes.

1. Carbamoyl-Phosphate Synthase (Glutamine-Hydrolysing), EC 6.3.5.5
   2 ATP + L-glutamine + H2O + Bicarbonate => 2 ADP + Carbamoyl phosphate + L-glutamate + 2 H+ + phosphate  (cytosol)
   Genes: 483215.6.1738_4.peg or 483215.6.1739_1.peg or 483215.6.779_1.peg

2. aspartate carbamoyltransferase, EC 2.1.3.2
   L-aspartate + Carbamoyl phosphate => N-Carbamoyl-L-aspartate + H+ + phosphate  (cytosol)
   Genes: 483215.6.2765_5.peg

3. Dihydroorotase, EC 3.5.2.3
   (S)-dihydroorotate + H2O <=> N-Carbamoyl-L-aspartate + H+  (cytosol)
   Genes: 483215.6.2162_6.peg

4. CTP Synthase (Glutamine), EC 6.3.4.2
   ATP + L-glutamine + H2O + UTP => ADP + CTP + L-glutamate + 2 H+ + phosphate  (cytosol)
   Genes: 483215.6.1772_19.peg or 483215.6.1773_19.peg

5. (S)-Dihydroorotateoxygen oxidoreductase, EC 1.3.3.1
   (S)-dihydroorotate + O2 => Hydrogen peroxide + Orotate  (cytosol)
   Genes: 483215.6.peg.2139 and 483215.6.peg.2140

6. Orotidine-5-phosphate pyrophosphate phosphoribosyltransferase, EC 2.4.2.10
   Orotate + 5-Phospho-alpha-D-ribose 1-diphosphate => Orotidine 5-phosphate + Diphosphate  (cytosol)
   Genes: 483215.6.2648_13.peg

7. Orotidine-5-Phosphate Decarboxylase, EC 4.1.1.23
   H+ + Orotidine 5-phosphate => CO2 + UMP  (cytosol)
   Genes: 483215.6.3835_14.peg

8. Uridine Kinase (ATP:Uridine), EC 2.7.1.213, 2.7.1.48
   ATP + Uridine => ADP + H+ + UMP  (cytosol)
   Genes: 483215.6.peg.2494 or 483215.6.peg.3324

9. uridine kinase (GTP:Uridine), EC 2.7.1.48
   GTP + Uridine => GDP + H+ + UMP  (cytosol)
   Genes: 483215.6.peg.2494 or 483215.6.peg.3324

10. uridine kinase (ITP:Uridine), EC 2.7.1.48
   ITP(3-) + Uridine => H+ + IDP(3-) + UMP  (cytosol)
   Genes: 483215.6.peg.2494 or 483215.6.peg.3324

11. yUMP synthetase, EC 4.2.1.70
   alpha-D-Ribose 5-phosphate + uracil <=> H2O + Pseudouridine 5-phosphate  (cytosol)
   Genes: (483215.6.peg.1071 and 483215.6.peg.1850 and 483215.6.peg.2667) or (483215.6.peg.3555 and 483215.6.peg.3822)